One subsystem of AGORA2 Campylobacter coli 84 2, a genome-scale metabolic model of Campylobacter coli 84 2, version 2.01: 4 reactions and 5 genes.

1. Retinol Dehydrogenase (All-Trans), EC 1.1.1.1, 1.1.1.105
   NAD+ + All-trans-Retinol <=> H+ + NADH + All-trans-Retinal  (cytosol)
   Genes: CCO12_RS03080 or WP_002782240.1
   Rhea 21287; KEGG R02124; MetaNetX MNXR103439

2. Retinol Isomerase (11-Cis), EC 5.2.1.7
   All-trans-Retinol <=> 11-cis-retinol  (cytosol)
   Genes: WP_002779151.1
   MetaNetX MNXR104002

3. Long-Chain-Alcohol O-Fatty-Acyltransferase, EC 2.3.1.75, 2.3.1.76, 2.3.1.135
   Palmitoyl-CoA (n-C16:0CoA) + 11-cis-retinol <=> 11-Cis-Retinyl-Palmitate + CoA  (cytosol)
   Genes: WP_002781593.1 or CCO12_RS03630
   KEGG R08381

4. Acyl-CoA:retinol O-acyltransferase
   Acyl coenzyme A + All-trans-Retinol <=> Retinyl Ester + CoA + H+  (cytosol)
   Genes: WP_002781593.1 or CCO12_RS03630

Genes: WP_002781593.1, CCO12_RS03630, CCO12_RS03080, WP_002782240.1, WP_002779151.1

Subsystem: Vitamin A metabolism